Tyrosine metabolism in Escherichia coli MS 185 1
Subsystem of AGORA2 Escherichia coli MS 185 1, a genome-scale metabolic model of Escherichia coli MS 185 1, version 2.01. It holds 9 reactions and 23 genes.

- 3,4-Dihydroxymandelaldehyde + H+ + NADH <-> 3,4-Dihydroxyphenylethyleneglycol + NAD+ in the cytosol. 3, 4-Dihydroxyphenylethyleneglycol:NAD+ Oxidoreductase (EC 1.1.1.1), encoded by WP_001528388.1 or WP_000234746.1 or HMPREF9549_RS08990 or HMPREF9549_RS18470 or HMPREF9549_RS21915 or WP_000737369.1 or HMPREF9549_RS19320 or HMPREF9549_RS17865 or HMPREF9549_RS12750 or WP_032297002.1 or HMPREF9549_RS19775. Rhea 31150; KEGG R04880; MetaNetX MNXR94833.
- L-Arogenate + NAD+ <-> CO2 + NADH + L-tyrosine in the cytosol. Arogenate dehydrogenase (NAD+) (EC 1.3.1.43), encoded by 749546.3.4179_10_23.peg. MetaNetX MNXR7251.
- S-Adenosyl-L-methionine + NADPH + L-tyrosine <-> 5-Deoxyadenosine + H+ + Iminoglycine + L-methionine + NADP+ + p-Cresol in the cytosol. 2-iminoacetate synthase, encoded by 749546.3.1670.peg.
- 2-Oxoglutarate + L-tyrosine <-> 3-(4-hydroxyphenyl)pyruvate + L-glutamate in the cytosol. Tyrosine Transaminase (EC 2.6.1.1, 2.6.1.5, 2.6.1.57, 2.6.1.9), encoded by 749546.3.1017_16.peg or 749546.3.1752_16_21.peg or 749546.3.1752_16_21.peg or 749546.3.3782_20.peg or 749546.3.4215_21.peg or 749546.3.815_21.peg. KEGG R00734; MetaNetX MNXR105000.
- 3-(4-hydroxyphenyl)pyruvate + O2 -> CO2 + homogentisate in the cytosol. 4-Hydroxyphenylpyruvate:Oxygen Oxidoreductase (EC 1.13.11.27), encoded by HMPREF9549_RS11330 or HMPREF9549_RS11330. Rhea 16192; KEGG R02521; MetaNetX MNXR94843.
- 2 3-(4-hydroxyphenyl)pyruvate + O2 -> 2 4-hydroxyphenylacetate + 2 CO2 in the cytosol. 4-Hydroxyphenylpyruvate:oxygen oxidoreductase (decarboxylating), encoded by WP_000815365.1.
- Maleylpyruvate <-> 3-Fumarylpyruvate in the cytosol. 3-Maleylpyruvate cis-trans-isomerase, encoded by WP_000861334.1 or WP_000969388.1.
- NAD+ + Prephenate -> 3-(4-hydroxyphenyl)pyruvate + CO2 + NADH in the cytosol. prephenate dehydrogenase (EC 1.3.1.12), encoded by 749546.3.4179_10_23.peg. MetaNetX MNXR4402.
- NADP+ + Prephenate -> 3-(4-hydroxyphenyl)pyruvate + CO2 + NADPH in the cytosol. PrephenateNADP+ oxidoreductase(decarboxylating) (EC 1.3.1.13), encoded by HMPREF9549_RS03815. MetaNetX MNXR4403.